One subsystem of Model Exported from COBRA Toolbox (hongzhonglu/yeast_GEM_multi_omics_analysis), a genome-scale metabolic model of Saccharomyces cerevisiae S288C: 12 reactions and 55 genes.

- ADP + 3 H+ + phosphate → ATP + 2 H+ + H2O in the cytoplasm. ATP synthase, encoded by ATP8 [Q0080] and ATP6 [Q0085] and OLI1 [Q0130] and ATP1 [YBL099W] and ATP3 [YBR039W] and ATP16 [YDL004W] and ATP5 [YDR298C] and ATP17 [YDR377W] and ATP2 [YJR121W] and ATP7 [YKL016C] and ATP14 [YLR295C] and ATP18 [YML081C-A] and ATP4 [YPL078C] and ATP15 [YPL271W] and TIM11 [YDR322C-A] and ATP20 [YPR020W] and ATP19 [YOL077W-A].
- diphosphate + H2O → H+ + 2 phosphate in the cytoplasm. inorganic diphosphatase, encoded by IPP1 [YBR011C].
- diphosphate + H2O → H+ + 2 phosphate in the cytoplasm. inorganic diphosphatase, encoded by PPA2 [YMR267W].
- H+ + NADH + ubiquinone-6 → NAD + ubiquinol-6 in the cytoplasm. NADH dehydrogenase, cytosolic/mitochondrial, encoded by NDE2 [YDL085W] or NDE1 [YMR145C].
- H+ + NADH + ubiquinone-6 → NAD + ubiquinol-6 in the cytoplasm. NADH:ubiquinone oxidoreductase, encoded by NDI1 [YML120C].
- 2 ATP + H2O → 2 ADP + H+ + polyphosphate in the cytoplasm. polyphosphate polymerase, c, encoded by VTC4 [YJL012C]. Volatile esters and polyphosphate curation (PR #337)
- H2O + polyphosphate ⇌ H+ + 2 phosphate in the cytoplasm. polyphosphate phosphohydrolase, v, encoded by PPX1 [YHR201C] or PPN1 [YDR452W]. Volatile esters and polyphosphate curation (PR #337)
- H2O + polyphosphate ⇌ H+ + 2 phosphate in the cytoplasm. polyphosphate phosphohydrolase, m, encoded by PPX1 [YHR201C] or PPN1 [YDR452W]. Volatile esters and polyphosphate curation (PR #337)
- H2O + polyphosphate ⇌ H+ + 2 phosphate in the cytoplasm. polyphosphate phosphohydrolase, n, encoded by PPX1 [YHR201C] or PPN1 [YDR452W]. Volatile esters and polyphosphate curation (PR #337)
- ferrocytochrome c + 1.266 H+ + 0.25 oxygen → ferricytochrome c + 0.633 H+ + 0.5 H2O in the cytoplasm. ferrocytochrome-c:oxygen oxidoreductase, encoded by (COX1 [Q0045] and COX2 [Q0250] and COX3 [Q0275] and COX9 [YDL067C] and CYC7 [YEL039C] and COX4 [YGL187C] and COX13 [YGL191W] and COX6 [YHR051W] and COX5B [YIL111W] and COX12 [YLR038C] and COX8 [YLR395C] and COX7 [YMR256C]) or (COX1 [Q0045] and COX2 [Q0250] and COX3 [Q0275] and COX9 [YDL067C] and CYC7 [YEL039C] and COX4 [YGL187C] and COX13 [YGL191W] and COX6 [YHR051W] and COX12 [YLR038C] and COX8 [YLR395C] and COX7 [YMR256C] and COX5A [YNL052W]) or (COX1 [Q0045] and COX2 [Q0250] and COX3 [Q0275] and COX9 [YDL067C] and COX4 [YGL187C] and COX13 [YGL191W] and COX6 [YHR051W] and COX5B [YIL111W] and CYC1 [YJR048W] and COX12 [YLR038C] and COX8 [YLR395C] and COX7 [YMR256C]) or (COX1 [Q0045] and COX2 [Q0250] and COX3 [Q0275] and COX9 [YDL067C] and COX4 [YGL187C] and COX13 [YGL191W] and COX6 [YHR051W] and CYC1 [YJR048W] and COX12 [YLR038C] and COX8 [YLR395C] and COX7 [YMR256C] and COX5A [YNL052W]) or (COX1 [Q0045] and COX2 [Q0250] and COX3 [Q0275] and COX9 [YDL067C] and COX23 [YHR116W] and COX20 [YDR231C] and COX18 [YGR062C] and COX16 [YJL003W] and COX11 [YPL132W] and COX19 [YLL018C-A]). MetaNetX ID curated (PR #220)
- 2 ferricytochrome c + 1.266 H+ + ubiquinol-6 → 2 ferrocytochrome c + 2.532 H+ + ubiquinone-6 in the cytoplasm. ubiquinol:ferricytochrome c reductase, encoded by (COB [Q0105] and COR1 [YBL045C] and QCR7 [YDR529C] and RIP1 [YEL024W] and CYC7 [YEL039C] and QCR6 [YFR033C] and QCR9 [YGR183C] and QCR10 [YHR001W-A] and QCR8 [YJL166W] and CYT1 [YOR065W] and QCR2 [YPR191W]) or (COB [Q0105] and COR1 [YBL045C] and QCR7 [YDR529C] and RIP1 [YEL024W] and QCR6 [YFR033C] and QCR9 [YGR183C] and QCR10 [YHR001W-A] and QCR8 [YJL166W] and CYC1 [YJR048W] and CYT1 [YOR065W] and QCR2 [YPR191W]).
- 2 ferricytochrome c + 2 thiosulfate ⇌ 2 ferrocytochrome c + tetrathionate in the cytoplasm. thiosulfate:ferricytochrome-c oxidoreductase, no gene assigned. added after the Biolog update (PR #149); R00029;tetrathionate_S Source | MetaNetX ID curated (PR #220) | KEGG ID curated (PR #220) | model.S(2597,3743) curated (PR #222) | model.S(2598,3743) curated (PR #222)

Genes: ATP8, ATP6, OLI1, ATP1, ATP3, ATP16, ATP5, ATP17, ATP2, ATP7, ATP14, ATP18, ATP4, ATP15, TIM11, ATP20, ATP19, COX1, COX2, COX3, COX9, CYC7, COX4, COX13, COX6, COX5B, COX12, COX8, COX7, COX5A, CYC1, COX23, COX20, COX18, COX16, COX11, COX19, COB, COR1, QCR7, RIP1, QCR6, QCR9, QCR10, QCR8, CYT1, QCR2, IPP1, PPA2, NDE2, NDE1, NDI1, VTC4, PPX1, PPN1

Subsystem: Oxidative phosphorylation